One subsystem of Gut microbiome atlas model msp_0374, a genome-scale metabolic model of Gemmiger formicilis (metagenomic species pangenome msp_0374): 14 reactions.
The model file names no subsystems; reactions are grouped by the subsystem or pathway that their identifiers have in BiGG, VMH, KEGG or MetaCyc, so a group may be only a fragment of its pathway.

reaction | equation | compartment | EC | gene rule | PMID
2-Acetolactate pyruvate-lyase (carboxylating) | 2 Pyruvate + H+ => CO2 + ALCTT | cytosol | 2.2.1.6, 4.1.3.18 | - | -
2,3-Dihydroxy-3-methylbutanoate:NADP+ oxidoreductase (isomerizing) | NADPH + H+ + ALCTT => NADP + 2,3-Dihydroxy-isovalerate | cytosol | 1.1.1.86 | - | -
2,3-Dihydroxy-3-methylbutanoate hydro-lyase | 2,3-Dihydroxy-isovalerate => H2O + 3-Methyl-2-oxobutanoate | cytosol | 4.2.1.9 | - | -
5,10-Methylenetetrahydrofolate:3-methyl-2-oxobutanoate | H2O + 3-Methyl-2-oxobutanoate + 5-10-Methylenetetrahydrofolate <=> Tetrahydrofolate + 2-Dehydropantoate | cytosol | 2.1.2.11 | - | -
(R)-Pantoate:NADP+ 2-oxidoreductase | NADPH + H+ + 2-Dehydropantoate => NADP + Pantoate | cytosol | 1.1.1.169 | - | -
ATP:pantothenate 4'-phosphotransferase | ATP + Pantetheine => ADP + Phosphopantetheine | cytosol | 2.7.1.33, 2.7.1.34 | - | -
ATP:pantetheine-4'-phosphate adenylyltransferase | ATP + Phosphopantetheine <=> PPi + Dephospho-CoA | cytosol | 2.7.7.3 | - | -
ATP:dephospho-CoA 3'-phosphotransferase | ATP + Dephospho-CoA => ADP + CoA | cytosol | 2.7.1.24 | - | -
Dephospho-CoA nucleotidohydrolase | H2O + Dephospho-CoA => AMP + Phosphopantetheine | cytosol | 3.6.1.9 | - | -
ATP:pantothenate 4'-phosphotransferase | ATP + N-Pantothenoylcysteine <=> ADP + (R)-4'-Phosphopantothenoyl-L-cysteine | cytosol | 2.7.1.33 | - | -
N-[(R)-4'-Phosphopantothenoyl]-L-cysteine carboxy-lyase | H+ + (R)-4'-Phosphopantothenoyl-L-cysteine => CO2 + Phosphopantetheine | cytosol | 4.1.1.36 | - | -
CoA:apo-[acyl-carrier-protein] pantetheinephosphotransferase | CoA + apo-ACP => Adenosine 3-5-bisphosphate + ACP | cytosol | 2.7.8.7 | - | -
ATP:pantothenate 4'-phosphotransferase | ATP + PAN => ADP + 4-phosphopantothenate | cytosol | 2.7.1.33 | - | -
phosphopantothenate-cysteine ligase | CTP + L-Cysteine + 4-phosphopantothenate => PPi + CMP + (R)-4'-Phosphopantothenoyl-L-cysteine | cytosol | 6.3.2.5 | - | -

Subsystem: Pantothenate and CoA biosynthesis